Folate metabolism in Salmonella enterica subsp enterica serovar Enteritidis str 561362 1 1
Subsystem of AGORA2 Salmonella enterica subsp enterica serovar Enteritidis str 561362 1 1, a genome-scale metabolic model of Salmonella enterica subsp enterica serovar Enteritidis str 561362 1 1, version 2.01. It holds 23 reactions and 18 genes.

- chorismate + L-glutamine => 4-amino-4-deoxychorismate + L-glutamate in the cytosol. 4-amino-4-deoxychorismate synthase (EC 2.6.1.85), encoded by 984217.3.2014_22.peg or 984217.3.3233_21.peg.
- 4-amino-4-deoxychorismate => 4-Aminobenzoate + H+ + Pyruvate in the cytosol. 4-aminobenzoate synthase (EC 4.1.3.38), encoded by 984217.3.822.peg.
- 2-Amino-4-hydroxy-6-hydroxymethyl-7,8-dihydropteridine + 4-Aminobenzoate => Dihydropteroate + H2O in the cytosol. dihydropteroate synthase (EC 2.5.1.15), encoded by SEEE6211_RS37145.
- ATP + Dihydropteroate + L-glutamate => ADP + 7,8-Dihydrofolate + H+ + phosphate in the cytosol. dihydrofolate synthase (EC 6.3.2.12), encoded by 984217.3.1468_11_19.peg.
- 7,8-Dihydrofolate + NADP+ <=> Folate + NADPH in the cytosol. dihydrofolate reductase (EC 1.5.1.3), encoded by SEEE6211_RS26415.
- 7,8-Dihydrofolate + H+ + NADPH <=> NADP+ + 5,6,7,8-Tetrahydrofolate in the cytosol. Dihydrofolate Reductase (EC 1.5.1.3), encoded by 984217.3.428_12.peg.
- ATP + L-glutamate + 5,6,7,8-Tetrahydrofolate => ADP + H+ + phosphate + Tetrahydrofolyl-[Glu](2) in the cytosol. TetrahydrofolateL-glutamate gamma-ligase (ADP-forming) (EC 6.3.2.17), encoded by 984217.3.1468_11_19.peg.
- 2-Amino-4-hydroxy-6-hydroxymethyl-7,8-dihydropteridine diphosphate + 4-Aminobenzoate => Dihydropteroate + Diphosphate in the cytosol. dihydropteroate synthase (EC 2.5.1.15), encoded by 984217.3.2727.peg.
- 10-Formyltetrahydrofolate + ATP + 4 L-glutamate => 10-formyltetrahydrofolate-[Glu](5) + ADP + 3 H2O + H+ + phosphate in the cytosol. Folylpolyglutamate Synthetase (10Fthf) (EC 6.3.2.17), encoded by SEEE6211_RS31245 and SEEE6211_RS31245.
- meso-2,6-Diaminoheptanedioate + H2O + NADP+ <=> H+ + L-2-Amino-6-oxopimelate + NADPH + Ammonium in the cytosol. Meso-diaminopimelate D-dehydrogenase (EC 1.4.1.16), encoded by 984217.3.1463.peg or 984217.3.2437.peg.
- 7,8-dihydroneopterin 3-triphosphate(4-) + H2O => Dihydroneopterin monophosphate + H+ + Diphosphate in the cytosol. Dihydroneopterin triphosphate pyrophosphatase (EC 3.6.1.-), no gene assigned.
- Dihydroneopterin monophosphate + H2O => Dihydroneopterin + phosphate in the cytosol. Dihydroneopterin monophosphate dephosphorylase (EC 3.6.1.-), no gene assigned.
- Dihydroneopterin => 2-Amino-4-hydroxy-6-hydroxymethyl-7,8-dihydropteridine + glycolaldehyde in the cytosol. dihydroneopterin aldolase (EC 4.1.2.25), encoded by 984217.3.2644_7.peg.
- 2-Amino-4-hydroxy-6-hydroxymethyl-7,8-dihydropteridine + ATP => 2-Amino-4-hydroxy-6-hydroxymethyl-7,8-dihydropteridine diphosphate + AMP + H+ in the cytosol. 2-amino-4-hydroxy-6-hydroxymethyldihydropteridine diphosphokinase (EC 2.7.6.3), encoded by 984217.3.319.peg.
- 5-formyltetrahydrofolate(2-) + ATP => ADP + 5,10-Methenyltetrahydrofolate + phosphate in the cytosol. 5-Formethyltetrahydrofolate Cyclo-Ligase (EC 6.3.3.2), encoded by SEEE6211_RS36010.
- H2O + 5,10-Methenyltetrahydrofolate <=> 10-Formyltetrahydrofolate + H+ in the cytosol. Methenyltetrahydrofolate Cyclohydrolase (EC 3.5.4.9), encoded by SEEE6211_RS45150 and SEEE6211_RS45150.
- 10-Formyltetrahydrofolate + H2O => Formate + H+ + 5,6,7,8-Tetrahydrofolate in the cytosol. formyltetrahydrofolate deformylase (EC 3.5.1.10), encoded by SEEE6211_RS42295.
- 5,10-Methylenetetrahydrofolate + NADP+ <=> 5,10-Methenyltetrahydrofolate + NADPH in the cytosol. Methylenetetrahydrofolate Dehydrogenase (NADP) (EC 1.5.1.5), encoded by SEEE6211_RS45150 and SEEE6211_RS45150.
- 5-Methyltetrahydrofolate + NADP+ <=> 2 H+ + 5,10-Methylenetetrahydrofolate + NADPH in the cytosol. methylenetetrahydrofolate reductase NADPH2 (EC 1.5.1.20), encoded by SEEE6211_RS24565.
- GTP + H2O => Formamidopyrimidine nucleoside triphosphate in the cytosol. GTP 7, 8-8, 9-Dihydrolase (EC 3.5.4.16), encoded by SEEE6211_RS30630.
- Formamidopyrimidine nucleoside triphosphate + H2O => 2,5-Diaminopyrimidine nucleoside triphosphate + Formate + H+ in the cytosol. Formamidopyrimidine Nucleoside Triphosphate 7, 8-8, 9-Dihydrolase (EC 3.5.4.16), encoded by SEEE6211_RS30630.
- 2,5-Diaminopyrimidine nucleoside triphosphate => 2,5-Diamino-6-(5-triphosphoryl-3,4-trihydroxy-2-oxopentyl)- amino-4-oxopyrimidine in the cytosol. GTP 7, 8-8, 9-Dihydrolase (EC 3.5.4.16), encoded by SEEE6211_RS30630.
- 7,8-dihydroneopterin 3-triphosphate(4-) + H2O => 2,5-Diamino-6-(5-triphosphoryl-3,4-trihydroxy-2-oxopentyl)- amino-4-oxopyrimidine in the cytosol. 2-Amino-4-Hydroxy-6- (Erythro-1, 2, 3-Trihydroxypropyl) Dihydropteridine Triphosphate 7, 8-8, 9-Dihydrolase (EC 3.5.4.16), encoded by SEEE6211_RS30630.